# Biosynthesis of amino acids - Salmo salar (Atlantic salmon)
KEGG pathway sasa01230
Organism: Salmo salar (Atlantic salmon) (Eukaryotes > Animals > Fishes > other Teleostei)
Derived from the reference map by orthology, which does not show that the pathway is active here.
Class: Pathway map

This map presents a modular architecture of the biosynthesis pathways of twenty amino acids, which may be viewed as consisting of the core part and its extensions. The core part is the KEGG module for conversion of three-carbon compounds from glyceraldehyde-3P to pyruvate, together with the pathways around serine and glycine. This KEGG module is the most conserved one in the KEGG MODULE database and is found in almost all the completely sequenced genomes. The extensions are the pathways containing the reaction modules RM001, RM033, RM032, and RM002 for biosynthesis of branched-chain amino acids (left) and basic amino acids (bottom), and the pathways for biosynthesis of histidine and aromatic amino acids (top right). It is interesting to note that the so-called essential amino acids that cannot be synthesized in human and other organisms generally appear in these extensions. Furthermore, the bottom extension of basic amino acids appears to be most divergent containing multiple pathways for lysine biosynthesis and multiple gene sets for arginine biosynthesis.

Glycolysis, core module involving three-carbon compounds (module M00002, complete in this genome)
1) Glycerone phosphate <=> D-Glyceraldehyde 3-phosphate. D-Glyceraldehyde 3-phosphate <=> Glycerone phosphate (R01015, EC 5.3.1.1). Catalysed by triosephosphate isomerase (TIM): tpi1b (100194617), tpi1a (106569985), TPIS (106583351).
2) D-Glyceraldehyde 3-phosphate <=> 3-Phospho-D-glyceroyl phosphate. D-Glyceraldehyde 3-phosphate + Orthophosphate + NAD+ <=> 3-Phospho-D-glyceroyl phosphate + NADH + H+ (R01061, EC 1.2.1.12). Catalysed by glyceraldehyde 3-phosphate dehydrogenase (phosphorylating): gapdh (100136417), G3P (106569991), 106570164, 106575942, G3P (106588431), 106588432, 106600163.
3) 3-Phospho-D-glyceroyl phosphate <=> 3-Phospho-D-glycerate. ATP + 3-Phospho-D-glycerate <=> ADP + 3-Phospho-D-glyceroyl phosphate (R01512, EC 2.7.2.3). Catalysed by phosphoglycerate kinase: pgk (100194765), PGK (106568020).
4) 3-Phospho-D-glycerate <=> 2-Phospho-D-glycerate. 2-Phospho-D-glycerate <=> 3-Phospho-D-glycerate (R01518, EC 5.4.2.11). Catalysed by 2,3-bisphosphoglycerate-dependent phosphoglycerate mutase: 100194644, 100194645, pgam1 (100194748), PGAM1 (106564313), PGAM1 (106589759).
5) 2-Phospho-D-glycerate <=> Phosphoenolpyruvate. 2-Phospho-D-glycerate <=> Phosphoenolpyruvate + H2O (R00658, EC 4.2.1.11). Catalysed by enolase 1/2/3: eno3 (100194636), eno1a (100194865), enog (100195261), eno3 (100196671), eno1b (106565361), 106566383, 106576545, 106588424, 106595066; enolase 4: eno4 (106606505).
6) Phosphoenolpyruvate => Pyruvate. ATP + Pyruvate <=> ADP + Phosphoenolpyruvate (R00200, EC 2.7.1.40). Catalysed by pyruvate kinase: kpyk (100195460), pk (100196674), KPYK (106573729), KPYK (106587214), 106594812.

Urea cycle (module M00029, complete in this genome)
1) Ammonia => Carbamoyl phosphate. 2 ATP + Ammonia + CO2 + H2O <=> 2 ADP + Orthophosphate + Carbamoyl phosphate (R00149, EC 6.3.4.16). Catalysed by carbamoyl-phosphate synthase (ammonia): cps1 (106586447).
2) Carbamoyl phosphate + L-Ornithine => L-Citrulline. Carbamoyl phosphate + L-Ornithine <=> Orthophosphate + L-Citrulline (R01398, EC 2.1.3.3). Catalysed by ornithine carbamoyltransferase: otc (106586678).
3) L-Citrulline + L-Aspartate => N-(L-Arginino)succinate. ATP + L-Citrulline + L-Aspartate <=> AMP + Diphosphate + N-(L-Arginino)succinate (R01954, EC 6.3.4.5). Catalysed by argininosuccinate synthase: ass1 (100196035).
4) N-(L-Arginino)succinate => L-Arginine + Fumarate. N-(L-Arginino)succinate <=> Fumarate + L-Arginine (R01086, EC 4.3.2.1). Catalysed by argininosuccinate lyase: asl (106602838).
5) L-Arginine => L-Ornithine + Urea. L-Arginine + H2O <=> L-Ornithine + Urea (R00551, EC 3.5.3.1). Catalysed by arginase: argi1 (100196287), 100500786, arg2 (106599105), ARGI2 (106611485).

Pentose phosphate pathway, non-oxidative phase, fructose-6P => ribose-5P (module M00007, complete in this genome)
1) D-Fructose 6-phosphate + D-Glyceraldehyde 3-phosphate <=> D-Erythrose 4-phosphate + D-Xylulose 5-phosphate (R01067, EC 2.2.1.1). Catalysed by transketolase: tkt (100195505), 106565155, TKT (106566687), 106571977, 106572957, 106583364.
2) D-Erythrose 4-phosphate + D-Fructose 6-phosphate <=> Sedoheptulose 7-phosphate + D-Glyceraldehyde 3-phosphate. Sedoheptulose 7-phosphate + D-Glyceraldehyde 3-phosphate <=> D-Erythrose 4-phosphate + D-Fructose 6-phosphate (R08575, EC 2.2.1.2). Catalysed by transaldolase: taldo (100286487), 106587651, 106587773.
3) Sedoheptulose 7-phosphate + D-Glyceraldehyde 3-phosphate <=> D-Ribose 5-phosphate + D-Xylulose 5-phosphate (R01641, EC 2.2.1.1). Catalysed by transketolase: tkt, 106565155, TKT, 106571977, 106572957, 106583364.
4) D-Xylulose 5-phosphate <=> D-Ribulose 5-phosphate. D-Ribulose 5-phosphate <=> D-Xylulose 5-phosphate (R01529, EC 5.1.3.1). Catalysed by ribulose-phosphate 3-epimerase: rpe (100196883), 106582040.
5) D-Ribulose 5-phosphate <=> D-Ribose 5-phosphate. D-Ribose 5-phosphate <=> D-Ribulose 5-phosphate (R01056, EC 5.3.1.6). Catalysed by ribose 5-phosphate isomerase A: 106595626, 106599499, 106600683, 106611309, rpia (106611449).

Citrate cycle, first carbon oxidation, oxaloacetate => 2-oxoglutarate (module M00010, complete in this genome)
1) Oxaloacetate + Acetyl-CoA => Citrate. Citrate + CoA <=> Acetyl-CoA + H2O + Oxaloacetate (R00351, EC 2.3.3.1). Catalysed by citrate synthase: 106567176, cs (106572524), 106583348.
2) Citrate => Isocitrate. Citrate <=> cis-Aconitate + H2O (R01325, EC 4.2.1.3). Catalysed by aconitate hydratase: aco1 (100195201), 106589533, 106601239, 106607160, 106609344. Then: Isocitrate <=> cis-Aconitate + H2O (R01900, EC 4.2.1.3). Catalysed by aconitate hydratase: aco1, 106589533, 106601239, 106607160, 106609344. Alternatively: Citrate <=> Isocitrate (R01324, EC 4.2.1.3). Catalysed by aconitate hydratase: aco1, 106589533, 106601239, 106607160, 106609344.
3) Isocitrate => 2-Oxoglutarate. Isocitrate + NADP+ <=> Oxalosuccinate + NADPH + H+ (R01899, EC 1.1.1.42). Catalysed by isocitrate dehydrogenase: idh2 (100194639), 100194640, 106582376, 106586335, 106591218. Then: Oxalosuccinate <=> 2-Oxoglutarate + CO2 (R00268, EC 1.1.1.42). Catalysed by isocitrate dehydrogenase: idh2, 100194640, 106582376, 106586335, 106591218. Alternatively: Isocitrate + NADP+ <=> 2-Oxoglutarate + CO2 + NADPH + H+ (R00267, EC 1.1.1.42). Catalysed by isocitrate dehydrogenase: idh2, 100194640, 106582376, 106586335, 106591218. Alternatively: Isocitrate + NAD+ <=> 2-Oxoglutarate + CO2 + NADH + H+ (R00709, EC 1.1.1.41). Catalysed by isocitrate dehydrogenase (NAD+): idh3b (106565197), 106567023, 106572708, 106573004, 106583358, 106595310, idh3a (106609699).

Serine biosynthesis, glycerate-3P => serine (module M00020, complete in this genome)
1) 3-Phospho-D-glycerate <=> 3-Phosphonooxypyruvate. 3-Phospho-D-glycerate + NAD+ <=> 3-Phosphonooxypyruvate + NADH + H+ (R01513, EC 1.1.1.95). Catalysed by D-3-phosphoglycerate dehydrogenase / 2-oxoglutarate reductase: 106581777, phgdh (106586211).
2) 3-Phosphonooxypyruvate <=> O-Phospho-L-serine. O-Phospho-L-serine + 2-Oxoglutarate <=> 3-Phosphonooxypyruvate + L-Glutamate (R04173, EC 2.6.1.52). Catalysed by phosphoserine aminotransferase: psat1 (106570960).
3) O-Phospho-L-serine => L-Serine. O-Phospho-L-serine + H2O <=> L-Serine + Orthophosphate (R00582, EC 3.1.3.3). Catalysed by phosphoserine phosphatase: serb (100196629), 106612829.

Proline biosynthesis, glutamate => proline (module M00015, complete in this genome)
1) L-Glutamate => L-Glutamyl 5-phosphate. ATP + L-Glutamate <=> ADP + L-Glutamyl 5-phosphate (R00239, EC 2.7.2.11). Catalysed by delta-1-pyrroline-5-carboxylate synthetase: p5cs (100380546), 106579029, 106589322.
2) L-Glutamyl 5-phosphate => L-Glutamate 5-semialdehyde. L-Glutamate 5-semialdehyde + Orthophosphate + NADP+ <=> L-Glutamyl 5-phosphate + NADPH + H+ (R03313, EC 1.2.1.41). Catalysed by delta-1-pyrroline-5-carboxylate synthetase: p5cs, 106579029, 106589322.
3) L-Glutamate 5-semialdehyde => (S)-1-Pyrroline-5-carboxylate. L-Glutamate 5-semialdehyde <=> (S)-1-Pyrroline-5-carboxylate + H2O (R03314). Non-enzymatic.
4) (S)-1-Pyrroline-5-carboxylate => L-Proline. L-Proline + NADP+ <=> (S)-1-Pyrroline-5-carboxylate + NADPH + H+ (R01251, EC 1.5.1.2). Catalysed by pyrroline-5-carboxylate reductase: pycr3 (100196154), 106564349, 106592277, 106601926, pycr1a (106606436).

Cysteine biosynthesis, homocysteine + serine => cysteine (module M00338, complete in this genome)
1) L-Serine + L-Homocysteine => L-Cystathionine. L-Serine + L-Homocysteine <=> L-Cystathionine + H2O (R01290, EC 4.2.1.22). Catalysed by cystathionine beta-synthase: 106562750, 106582148, 106586691, 106593678.
2) L-Cystathionine => L-Cysteine. L-Cystathionine + H2O <=> L-Cysteine + Ammonia + 2-Oxobutanoate (R01001, EC 4.4.1.1). Catalysed by cystathionine gamma-lyase: cgl (100194964), 106573862.

Further reactions
- 3-Methyl-2-oxobutanoic acid <=> L-Valine. L-Valine + 2-Oxoglutarate <=> 3-Methyl-2-oxobutanoic acid + L-Glutamate (R01214, EC 2.6.1.42). Catalysed by branched-chain amino acid aminotransferase: bcat1 (100195810), bcat1 (106576140), 106601552, 106609182.
- (S)-3-Methyl-2-oxopentanoic acid <=> L-Isoleucine. L-Isoleucine + 2-Oxoglutarate <=> (S)-3-Methyl-2-oxopentanoic acid + L-Glutamate (R02199, EC 2.6.1.42). Catalysed by branched-chain amino acid aminotransferase: bcat1, 106601552, 106609182.
- L-Homocysteine => L-Methionine. 5-Methyltetrahydrofolate + L-Homocysteine <=> Tetrahydrofolate + L-Methionine (R00946, EC 2.1.1.13). Catalysed by 5-methyltetrahydrofolate--homocysteine methyltransferase: 106577298, mtr (106590971), 106592895, 106593741.
- L-Glutamate => N-Acetyl-L-glutamate. Acetyl-CoA + L-Glutamate <=> CoA + N-Acetyl-L-glutamate (R00259, EC 2.3.1.1). Catalysed by N-acetylglutamate synthase: nags (106607476).
- L-Threonine => 2-Oxobutanoate. L-Threonine <=> 2-Oxobutanoate + Ammonia (R00996, EC 4.3.1.19). Catalysed by threonine dehydratase: 106576769, 106605075; L-serine/L-threonine ammonia-lyase: 106580394, 106585298, 106601062.
- L-Methionine => S-Adenosyl-L-methionine. Orthophosphate + Diphosphate + S-Adenosyl-L-methionine <=> ATP + L-Methionine + H2O (R00177, EC 2.5.1.6). Catalysed by S-adenosylmethionine synthetase: mat2al (100306756), mat2aa (106563191), 106564841, 106577245, 106579281, METK2 (106580346), 106585265, mat2b (106603921), METK2 (106613069).
- N-Acetylornithine => L-Ornithine. N-Acetylornithine + H2O <=> Acetate + L-Ornithine (R00669, EC 3.5.1.14). Catalysed by aminoacylase: acy1 (100194932).
- D-Fructose 6-phosphate <=> D-Fructose 1,6-bisphosphate. ATP + D-Fructose 6-phosphate <=> ADP + D-Fructose 1,6-bisphosphate (R00756, EC 2.7.1.11). Catalysed by 6-phosphofructokinase 1: k6pp (100380410), pfkmb (106565515), pfkma (106566997), 106568830, 106572792, pfkpa (106578535), 106582566, 106583067, 106593347.
- D-Fructose 1,6-bisphosphate <=> D-Glyceraldehyde 3-phosphate. D-Fructose 1,6-bisphosphate <=> Glycerone phosphate + D-Glyceraldehyde 3-phosphate (R01068, EC 4.1.2.13). Catalysed by fructose-bisphosphate aldolase, class I: aldob (100136522), aldA (100194623), 100194624, alf1 (100196338), aldoc (100196688), aldoaa (100380798), aldocb (106563945), 106583908, 106604855, 106612788.
- Phenylpyruvate => L-Phenylalanine. L-Phenylalanine + 2-Oxoglutarate <=> Phenylpyruvate + L-Glutamate (R00694, EC 2.6.1.1). Catalysed by aspartate aminotransferase, cytoplasmic: got1 (100196717), 106564367, got1l1 (106579841), 106589763, 106591329; aspartate aminotransferase, mitochondrial: AATM (106560816), AATM (106562243), AATM (106573756), AATM (106587404).
- 3-(4-Hydroxyphenyl)pyruvate => L-Tyrosine. L-Tyrosine + 2-Oxoglutarate <=> 3-(4-Hydroxyphenyl)pyruvate + L-Glutamate (R00734, EC 2.6.1.1). Catalysed by aspartate aminotransferase, cytoplasmic: got1, 106564367, got1l1, 106589763, 106591329; aspartate aminotransferase, mitochondrial: AATM.
- D-Ribose 5-phosphate => 5-Phospho-alpha-D-ribose 1-diphosphate. ATP + D-Ribose 5-phosphate <=> AMP + 5-Phospho-alpha-D-ribose 1-diphosphate (R01049, EC 2.7.6.1). Catalysed by ribose-phosphate pyrophosphokinase: prps1 (100195336), prps2 (100196487), 106567858, PRPS2 (106574406), 106604323, 106612209.
- Pyruvate => Oxaloacetate. ATP + Pyruvate + HCO3- <=> ADP + Orthophosphate + Oxaloacetate (R00344, EC 6.4.1.1). Catalysed by pyruvate carboxylase: 106563498, 106603157.
- L-Aspartate <=> Oxaloacetate. L-Aspartate + 2-Oxoglutarate <=> Oxaloacetate + L-Glutamate (R00355, EC 2.6.1.1). Catalysed by aspartate aminotransferase, cytoplasmic: got1, 106564367, got1l1, 106589763, 106591329; aspartate aminotransferase, mitochondrial: AATM.
- L-Aspartate => L-Asparagine. ATP + L-Aspartate + L-Glutamine + H2O <=> AMP + Diphosphate + L-Asparagine + L-Glutamate (R00578, EC 6.3.5.4). Catalysed by asparagine synthase (glutamine-hydrolysing): asns (100195141), asns (106570297).
- L-Glutamate => L-Glutamine. ATP + L-Glutamate + Ammonia <=> ADP + Orthophosphate + L-Glutamine (R00253, EC 6.3.1.2). Catalysed by glutamine synthetase: glna (100196183), 106560331, 106565542, 106569199, 106584177.
- L-Threonine <=> Glycine. L-Threonine <=> Glycine + Acetaldehyde (R00751, EC 4.1.2.48). Catalysed by threonine aldolase: tha1 (106608997).
- Glycine <=> L-Serine. 5,10-Methylenetetrahydrofolate + Glycine + H2O <=> Tetrahydrofolate + L-Serine (R00945, EC 2.1.2.1). Catalysed by glycine hydroxymethyltransferase: shmt2 (106566120), 106591425.
- L-Serine => Pyruvate. L-Serine <=> Pyruvate + Ammonia (R00220, EC 4.3.1.17, 4.3.1.19). Catalysed by threonine dehydratase: 106576769, 106605075; L-serine/L-threonine ammonia-lyase: 106580394, 106585298, 106601062.
- 2-Oxoglutarate <=> L-Glutamate. L-Alanine + 2-Oxoglutarate <=> Pyruvate + L-Glutamate (R00258, EC 2.6.1.2). Catalysed by alanine transaminase: alat2 (100194869), 106560421, gpt2 (106561999), 106579549, 106587295, 106590406, 106600424.
- (S)-1-Pyrroline-5-carboxylate => L-Proline. L-Proline + NAD+ <=> (S)-1-Pyrroline-5-carboxylate + NADH + H+ (R01248, EC 1.5.1.2). Catalysed by pyrroline-5-carboxylate reductase: pycr3, 106564349, 106592277, 106601926, pycr1a.
- L-Phenylalanine => L-Tyrosine. Tetrahydrobiopterin + L-Phenylalanine + Oxygen <=> Dihydrobiopterin + L-Tyrosine + H2O (R01795, EC 1.14.16.1). Catalysed by phenylalanine-4-hydroxylase: 106576281, 106609449.
- L-Leucine <=> 4-Methyl-2-oxopentanoate. L-Leucine + 2-Oxoglutarate <=> 4-Methyl-2-oxopentanoate + L-Glutamate (R01090, EC 2.6.1.42). Catalysed by branched-chain amino acid aminotransferase: bcat1, 106601552, 106609182.

Modules complete in this genome
- Serine biosynthesis, glycerate-3P => serine (M00020)
- Urea cycle (M00029)
- Cysteine biosynthesis, homocysteine + serine => cysteine (M00338)
- Citrate cycle, first carbon oxidation, oxaloacetate => 2-oxoglutarate (M00010)
- Glycolysis, core module involving three-carbon compounds (M00002)
- PRPP biosynthesis, ribose-5P => PRPP (M00005)
- Pentose phosphate pathway, non-oxidative phase, fructose-6P => ribose-5P (M00007)
- Proline biosynthesis, glutamate => proline (M00015)
- Arginine biosynthesis, ornithine => arginine (M00844)
